Cardiolipin Biosynthesis CL(i-14:0/18:2(9Z,11Z)/18:2(9Z,11Z)/19:0) (SMP0324116)

Organism: Mus musculus
Category: Metabolite Pathway / Metabolic

Summary
Cardiolipin (CL) is an important component of the inner mitochondrial membrane where it constitutes about 20% of the total lipid composition. It is essential for the optimal function of numerous enzymes that are involved in mitochondrial energy metabolism (Wikipedia). Cardiolipin biosynthesis occurs mainly in the mitochondria, but there also exists an alternative synthesis route for CDP-diacylglycerol that takes place in the endoplasmic reticulum. This second route may supplement this pathway. All membrane-localized enzymes are coloured dark green in the image. First, dihydroxyacetone phosphate (or glycerone phosphate) from glycolysis is used by the cytosolic enzyme glycerol-3-phosphate dehydrogenase [NAD(+)] to synthesize sn-glycerol 3-phosphate. Second, the mitochondrial outer membrane enzyme glycerol-3-phosphate acyltransferase esterifies an acyl-group to the sn-1 position of sn-glycerol 3-phosphate to form 1-acyl-sn-glycerol 3-phosphate (lysophosphatidic acid or LPA). Third, the enzyme 1-acyl-sn-glycerol-3-phosphate acyltransferase converts LPA into phosphatidic acid (PA or 1,2-diacyl-sn-glycerol 3-phosphate) by esterifying an acyl-group to the sn-2 position of the glycerol backbone. PA is then transferred to the inner mitochondrial membrane to continue cardiolipin synthesis. Fourth, magnesium-dependent phosphatidate cytidylyltransferase catalyzes the conversion of PA into CDP-diacylglycerol. Fifth, CDP-diacylglycerol--glycerol-3-phosphate 3-phosphatidyltransferase synthesizes phosphatidylglycerophosphate (PGP). Sixth, phosphatidylglycerophosphatase and protein-tyrosine phosphatase dephosphorylates PGP to form phosphatidylglycerol (PG). Last, cardiolipin synthase catalyzes the synthesis of cardiolipin by transferring a phosphatidyl group from a second CDP-diacylglycerol to PG. It requires a divalent metal cation cofactor.

Proteins
Glycerol-3-phosphate dehydrogenase [NAD(+)], cytoplasmic (Gpd1, P13707); Glycerol-3-phosphate dehydrogenase [NAD(+)], cytoplasmic (Gpd1, Q5DTS5); 1-Acyl-sn-glycerol-3-phosphate acyltransferase epsilon (Agpat5, Q9D1E8); 1-acyl-sn-glycerol-3-phosphate acyltransferase epsilon (Agpat5, Q8CGN6); Phosphatidate cytidylyltransferase 2 (Cds2, Q99L43); Phosphatidate cytidylyltransferase 2 (Cds2, Q6NSU1); CDP-diacylglycerol--glycerol-3-phosphate 3-phosphatidyltransferase, mitochondrial (Pgs1, Q8BHF7); CDP-diacylglycerol--glycerol-3-phosphate 3-phosphatidyltransferase, mitochondrial (Pgs1, Q8R4R7); Phosphatidylglycerophosphatase and protein-tyrosine phosphatase 1 (Ptpmt1, Q66GT5); Phosphatidylglycerophosphatase and protein-tyrosine phosphatase 1 (Ptpmt1, Q9D622); Glycerol-3-phosphate acyltransferase; Cardiolipin synthase

Genes in the diagram
Gpam, Crls1

Metabolites
(9Z,11Z)-Octadecadienoyl-CoA; CDP-DG(i-14:0/18:2(9Z,11Z)); Coenzyme A; Cytidine monophosphate; Cytidine triphosphate; Dihydroxyacetone phosphate; Glycerol 3-phosphate; Hydrogen Ion; Isotetradecanoyl-CoA; LysoPA(i-14:0/0:0); NAD; NADH; PG(16:0/16:0); Phosphate; Pyrophosphate; Water

Reactions among these elements
1. Dihydroxyacetone phosphate + NADH => Glycerol 3-phosphate + NAD; catalysed by Glycerol-3-phosphate dehydrogenase [NAD(+)], cytoplasmic (Gpd1)
2. Isotetradecanoyl-CoA + Glycerol 3-phosphate => Coenzyme A + LysoPA(i-14:0/0:0); catalysed by Glycerol-3-phosphate acyltransferase

References
PMID 3027100, PMID 3755721, PMID 3015943, PMID 1721057, PMID 16682971, PMID 16141072